One subsystem of Latilactobacillus_curvatus_ELA204033__testmultiplegenomes.RAST.fbamodel (TheMEMOLab/SalmonMicrobialGenomeAtlas_SMGA), a genome-scale metabolic model of Latilactobacillus curvatus: 6 reactions and 2 genes.
The model file names no subsystems; reactions are grouped by the subsystem or pathway that their identifiers have in BiGG, VMH, KEGG or MetaCyc, so a group may be only a fragment of its pathway.

- H2O + Dodecanoyl-ACP -> H+ + ddca + ACP in the cytosol_0. Dodecanoyl-[acyl-carrier-protein] hydrolase (EC 3.1.2.14, 3.1.2.21), encoded by Latilactobacillus_curvatus_ELA204033__testmultiplegenomes.RAST.CDS.618.
- H+ + Malonyl-CoA + ACP <-> CoA + Malonyl-acyl-carrierprotein- in the cytosol_0. Malonyl CoA acyl carrier protein S malonyltransferase (EC 2.3.1.39, 2.3.1.85, 2.3.1.86), encoded by Latilactobacillus_curvatus_ELA204033__testmultiplegenomes.RAST.CDS.1511.
- Acetyl-CoA + ACP <-> CoA + Acetyl-ACP in the cytosol_0. acetyl-CoA:[acyl-carrier-protein] S-acetyltransferase (EC 2.3.1.179, 2.3.1.180, 2.3.1.38), encoded by Latilactobacillus_curvatus_ELA204033__testmultiplegenomes.RAST.CDS.1511.
- H2O + hexadecanoyl-acp -> Palmitate + ACP in the cytosol_0. Oleoyl-[acyl-carrier-protein] hydrolase (EC 2.3.1.85, 3.1.2.14), encoded by Latilactobacillus_curvatus_ELA204033__testmultiplegenomes.RAST.CDS.618.
- H2O + Octanoyl-ACP -> H+ + octanoate + ACP in the cytosol_0. fatty-acyl-ACP hydrolase (EC 3.1.2.-, 3.1.2.14), encoded by Latilactobacillus_curvatus_ELA204033__testmultiplegenomes.RAST.CDS.618.
- H2O + Decanoyl-ACP -> H+ + Decanoate + ACP in the cytosol_0. fatty-acyl-ACP hydrolase (EC 3.1.2.-, 3.1.2.14), encoded by Latilactobacillus_curvatus_ELA204033__testmultiplegenomes.RAST.CDS.618.

Genes: Latilactobacillus_curvatus_ELA204033__testmultiplegenomes.RAST.CDS.618, Latilactobacillus_curvatus_ELA204033__testmultiplegenomes.RAST.CDS.1511

Subsystem: Fatty acid biosynthesis